Biosynthesis of nucleotide sugars - Saccharolobus sp. E5-1-F
KEGG pathway sule01250
Organism: Saccharolobus sp. E5-1-F (Prokaryotes > Archaea > Thermoproteota > Saccharolobus)
Projected from a reference pathway through KEGG orthologs, so not all of it need apply to this organism.
Class: Pathway map

UDP-GlcNAc biosynthesis, prokaryotes, Fru-6P => UDP-GlcNAc (module M00909, complete in this genome):
(1) D-Fructose 6-phosphate => D-Glucosamine 6-phosphate. L-Glutamine + D-Fructose 6-phosphate <=> L-Glutamate + D-Glucosamine 6-phosphate (R00768, EC 2.6.1.16). Catalysed by glutamine---fructose-6-phosphate transaminase (isomerizing): glmS (GFS03_03755), glmS (GFS03_09690).
(2) D-Glucosamine 6-phosphate => alpha-D-Glucosamine 1-phosphate. alpha-D-Glucosamine 1-phosphate <=> D-Glucosamine 6-phosphate (R02060, EC 5.4.2.10). Catalysed by phosphogalactosamine/phosphoglucosamine mutase: glmM (GFS03_10580).
(3) alpha-D-Glucosamine 1-phosphate => N-Acetyl-alpha-D-glucosamine 1-phosphate. Acetyl-CoA + alpha-D-Glucosamine 1-phosphate <=> CoA + N-Acetyl-alpha-D-glucosamine 1-phosphate (R05332, EC 2.3.1.157). Catalysed by UDP-N-acetylglucosamine diphosphorylase / glucose-1-phosphate thymidylyltransferase / UDP-N-acetylgalactosamine diphosphorylase / glucosamine-1-phosphate N-acetyltransferase / galactosamine-1-phosphate N-acetyltransferase: GFS03_07855.
(4) N-Acetyl-alpha-D-glucosamine 1-phosphate => UDP-N-acetyl-alpha-D-glucosamine. UTP + N-Acetyl-alpha-D-glucosamine 1-phosphate <=> Diphosphate + UDP-N-acetyl-alpha-D-glucosamine (R00416, EC 2.7.7.23). Catalysed by UDP-N-acetylglucosamine diphosphorylase / glucose-1-phosphate thymidylyltransferase / UDP-N-acetylgalactosamine diphosphorylase / glucosamine-1-phosphate N-acetyltransferase / galactosamine-1-phosphate N-acetyltransferase: GFS03_07855.

UDP-GalNAc biosynthesis, Fru-6P => UDP-GalNAc (module M01002, complete in this genome):
(1) D-Fructose 6-phosphate => D-Glucosamine 6-phosphate. Reaction R00768 (glmS), as in step 1 of module M00909.
(2) D-Glucosamine 6-phosphate <=> D-Galactosamine 6-phosphate. Reaction R12220. No gene is listed for this step.
(3) D-Galactosamine 6-phosphate <=> alpha-D-Galactosamine 1-phosphate (R12221, EC 5.4.2.13). Catalysed by phosphogalactosamine/phosphoglucosamine mutase: glmM.
(4) alpha-D-Galactosamine 1-phosphate => N-Acetyl-alpha-D-galactosamine 1-phosphate. Acetyl-CoA + alpha-D-Galactosamine 1-phosphate <=> CoA + N-Acetyl-alpha-D-galactosamine 1-phosphate (R12242, EC 2.3.1.276). Catalysed by UDP-N-acetylglucosamine diphosphorylase / glucose-1-phosphate thymidylyltransferase / UDP-N-acetylgalactosamine diphosphorylase / glucosamine-1-phosphate N-acetyltransferase / galactosamine-1-phosphate N-acetyltransferase: GFS03_07855.
(5) N-Acetyl-alpha-D-galactosamine 1-phosphate => UDP-N-acetyl-D-galactosamine. UTP + N-Acetyl-alpha-D-galactosamine 1-phosphate <=> Diphosphate + UDP-N-acetyl-D-galactosamine (R10183, EC 2.7.7.83). Catalysed by UDP-N-acetylglucosamine diphosphorylase / glucose-1-phosphate thymidylyltransferase / UDP-N-acetylgalactosamine diphosphorylase / glucosamine-1-phosphate N-acetyltransferase / galactosamine-1-phosphate N-acetyltransferase: GFS03_07855.

GDP-Man biosynthesis, Fru-6P => GDP-Man (module M01000, complete in this genome):
(1) D-Fructose 6-phosphate <=> D-Mannose 6-phosphate. D-Mannose 6-phosphate <=> D-Fructose 6-phosphate (R00772, EC 5.3.1.8). Catalysed by glucose/mannose-6-phosphate isomerase: GFS03_02005.
(2) D-Mannose 6-phosphate <=> D-Mannose 1-phosphate (R01818, EC 5.4.2.8). Catalysed by phosphomannomutase / phosphoglucomutase: glmM.
(3) D-Mannose 1-phosphate => GDP-mannose. GTP + D-Mannose 1-phosphate <=> Diphosphate + GDP-mannose (R00885, EC 2.7.7.13). Catalysed by mannose-1-phosphate guanylyltransferase: GFS03_10000.

dTDP-L-Rha biosynthesis, Glc-1P => dTDP-L-Rha (module M00793, partly present):
(1) D-Glucose 1-phosphate => dTDP-glucose. dTTP + D-Glucose 1-phosphate <=> Diphosphate + dTDP-glucose (R02328, EC 2.7.7.24). Catalysed by glucose-1-phosphate thymidylyltransferase: GFS03_03995, GFS03_09695; UDP-N-acetylglucosamine diphosphorylase / glucose-1-phosphate thymidylyltransferase / UDP-N-acetylgalactosamine diphosphorylase / glucosamine-1-phosphate N-acetyltransferase / galactosamine-1-phosphate N-acetyltransferase: GFS03_07855.
(2) dTDP-glucose => dTDP-4-oxo-6-deoxy-D-glucose. Reaction R06513. No gene is listed for this step.
(3) dTDP-4-oxo-6-deoxy-D-glucose <=> dTDP-4-dehydro-beta-L-rhamnose (R06514, EC 5.1.3.13). Catalysed by dTDP-4-dehydrorhamnose 3,5-epimerase: rfbC (GFS03_03985).
(4) dTDP-4-dehydro-beta-L-rhamnose => dTDP-L-rhamnose. dTDP-L-rhamnose + NADP+ <=> dTDP-4-dehydro-beta-L-rhamnose + NADPH + H+ (R02777, EC 1.1.1.133). Catalysed by dTDP-4-dehydrorhamnose reductase: GFS03_03990.

Further reactions:
* UDP-N-acetyl-2-amino-2-deoxy-D-glucuronate => UDP-2-acetamido-2-deoxy-alpha-D-ribo-hex-3-uluronate. UDP-N-acetyl-2-amino-2-deoxy-D-glucuronate + NAD+ <=> UDP-2-acetamido-2-deoxy-alpha-D-ribo-hex-3-uluronate + NADH + H+ (R10140, EC 1.1.1.335). Catalysed by UDP-N-acetyl-2-amino-2-deoxyglucuronate dehydrogenase: GFS03_12445.
* alpha-D-Glucose 6-phosphate => D-Glucose 1-phosphate. D-Glucose 1-phosphate <=> alpha-D-Glucose 6-phosphate (R00959, EC 5.4.2.2). Catalysed by phosphomannomutase / phosphoglucomutase: glmM.
* UDP-glucose <=> UDP-alpha-D-galactose (R00291, EC 5.1.3.2). Catalysed by UDP-glucose 4-epimerase: GFS03_10815.
* alpha-D-Glucose 6-phosphate <=> D-Fructose 6-phosphate (R13199, EC 5.3.1.9). Catalysed by glucose/mannose-6-phosphate isomerase: GFS03_02005.
* UDP-glucose => UDP-6-sulfoquinovose. UDP-glucose + Sulfite <=> UDP-6-sulfoquinovose + H2O (R05775, EC 3.13.1.1). Catalysed by UDP-sulfoquinovose synthase: GFS03_01150.

Modules complete in this genome:
* UDP-GlcNAc biosynthesis, prokaryotes, Fru-6P => UDP-GlcNAc (M00909)
* UDP-GalNAc biosynthesis, Fru-6P => UDP-GalNAc (M01002)
* GDP-Man biosynthesis, Fru-6P => GDP-Man (M01000)
